Cell wall biosynthesis in Staphylococcus epidermidis NIHLM003
Subsystem of AGORA2 Staphylococcus epidermidis NIHLM003, a genome-scale metabolic model of Staphylococcus epidermidis NIHLM003, version 2.01. It holds 83 reactions and 48 genes.

reaction | equation | compartment | EC | gene rule | PMID
ADDGAL: dTDP-4-amino-4,6-dideoxy-D-glucose ammonia-lyase(dTDP-3-oxo-4,6-dideoxy-D-glucose-forming) | dTDP-4-amino-4,6-dideoxy-D-galactose <-> dTDP-3-oxo-4,6-dideoxy-D-glucose + Ammonium | cytosol | - | WP_002438698.1 or HMPREF9976_RS10225 | -
CDPEAS: R07384 | CMP + 2 proton + Plasmenylethanolamine <-> 1-Alkenyl-2-acylglycerol + CDP-ethanolamine(1-) | cytosol | - | mraY [WP_001830122.1] or HMPREF9976_RS06050 | -
CDPGLYCGPT: CDP-glycerol polyglycerophosphate glycerophosphotransferase | N-Acetyl-beta-D-mannosaminyl-1,4-N-acetyl-D- glucosaminyldiphosphoundecaprenol + 45 CDPglycerol <-> 45 CMP + 45 proton + Prenol-45n teichoic acid | cytosol | - | HMPREF9976_RS09670 and HMPREF9976_RS11005 | -
ALAPGPL: D-alanine-polyphosphoribitol ligase | 45 D-alanine + 45 ATP + Prenol-45n teichoic acid -> 45 AMP + 45 Water + 45 Diphosphate + Prenol-45n teichoic acid-alanine substituted | cytosol | - | HMPREF9976_RS02060 and HMPREF9976_RS02055 and (dltC [WP_001831996.1] or HMPREF9976_RS02065) and HMPREF9976_RS02070 | -
TECAAE: Teichoic acid D-alanine substituted export | Peptidoglycan polymer (n-1 subunits) + Prenol-45n teichoic acid-alanine substituted <-> glycerol teichoic acid (n=45), linked, D-ala substituted + Undecaprenyl phosphate | cytosol | - | (HMPREF9976_RS05275 or HMPREF9976_RS10995) and (HMPREF9976_RS11000 or HMPREF9976_RS05280) | -
ACGAMT: UDP-N-acetylglucosamine:undecaprenylphosphate N-acetylglucosamine -1-phosphate transferase | UDP-N-acetyl-alpha-D-glucosamine(2-) + Undecaprenyl phosphate -> UMP + Undecaprenyl diphospho N-acetyl-glucosamine | cytosol | 2.7.8.33 | HMPREF9976_RS12210 | -
TECA4S: Minor teichoic acid synthesis (n=30) | Water + 30 UDP-N-acetyl-D-galactosamine(2-) + 30 UDPglucose <-> minor teichoic acid (acetylgalactosamine glucose phosphate, n=30) + 30 UDP + 30 UMP | cytosol | - | HMPREF9976_RS00400 | -
PAPPT2: phospho-N-acetylmuramoyl-pentapeptide-transferase (gamma-glutamate) | UDP-N-acetylmuramoyl-L-alanyl-gamma-D-glutamyl-L-lysyl-D-alanyl-D-alanine + Undecaprenyl phosphate -> Undecaprenyl-diphospho-N-acetylmuramoyl-L-alanyl-gamma-D-glutamyl-L-lysyl-D-alanyl-D-alanine + UMP | cytosol | 2.7.8.13 | mraY [WP_001830122.1] or HMPREF9976_RS06050 | -
UAGPT2: UDP-N-acetylglucosamine-N-acetylmuramyl-(pentapeptide)pyrophosphoryl-undecaprenol N-acetylglucosamine transferase | Undecaprenyl-diphospho-N-acetylmuramoyl-L-alanyl-gamma-D-glutamyl-L-lysyl-D-alanyl-D-alanine + UDP-N-acetyl-alpha-D-glucosamine(2-) -> proton + Undecaprenyl-diphospho-N-acetylmuramoyl-(N-acetylglucosamine)-L-alanyl-gamma-D-glutamyl-L-lysyl-D-alanyl-D-alanine + UDP | cytosol | 2.4.1.227 | EQW00_RS07115 [WP_001831309.1] or HMPREF9976_RS09005 | -
GLNSP2: glutamine synthetase (uaaGgla) | ATP + Ammonium + Undecaprenyl-diphospho-N-acetylmuramoyl-(N-acetylglucosamine)-L-alanyl-gamma-D-glutamyl-L-lysyl-D-alanyl-D-alanine -> ADP + proton + hydrogenphosphate + Undecaprenyl-diphospho-N-acetylmuramoyl-(N-acetylglucosamine)-L-alanyl-D-isoglutaminyl-L-lysyl-D-alanyl-D-alanine | cytosol | 6.3.1.2 | HMPREF9976_RS06670 | -
PAPPT3: phospho-N-acetylmuramoyl-pentapeptide-transferase (meso-2,6-diaminopimelate) | Undecaprenyl phosphate + UDP-N-acetylmuramoyl-L-alanyl-D-glutamyl-meso-2,6-diaminopimeloyl-D-alanyl-D-alanine -> Undecaprenyl-diphospho-N-acetylmuramoyl-L-alanyl-D-glutamyl-meso-2,6-diaminopimeloyl-D-alanyl-D-alanine + UMP | cytosol | 2.7.8.13 | HMPREF9976_RS06050 or mraY [WP_001830122.1] | -
UAGPT3: UDP-N-acetylglucosamine-N-acetylmuramyl-(pentapeptide)pyrophosphoryl-undecaprenol N-acetylglucosamine transferase | UDP-N-acetyl-alpha-D-glucosamine(2-) + Undecaprenyl-diphospho-N-acetylmuramoyl-L-alanyl-D-glutamyl-meso-2,6-diaminopimeloyl-D-alanyl-D-alanine -> proton + Undecaprenyl-diphospho-N-acetylmuramoyl-(N-acetylglucosamine)-L-ala-D-glu-meso-2,6-diaminopimeloyl-D-ala-D-ala + UDP | cytosol | 2.4.1.227 | EQW00_RS07115 [WP_001831309.1] or HMPREF9976_RS09005 | -
GLNSP3: glutamine synthetase (uaagmda) | ATP + Ammonium + Undecaprenyl-diphospho-N-acetylmuramoyl-(N-acetylglucosamine)-L-ala-D-glu-meso-2,6-diaminopimeloyl-D-ala-D-ala -> ADP + proton + hydrogenphosphate + Undecaprenyl-diphospho-N-acetylmuramoyl-(N-acetylglucosamine)-L-alanyl-D-glutaminyl-meso-2,6-diaminopimeloyl-D-alanyl-D-alanine | cytosol | 6.3.1.2 | HMPREF9976_RS06670 | -
PEPGLY: Peptidoglycan subunit synthesis | Peptidoglycan polymer (n-1 subunits) + proton + Undecaprenyl-diphospho-N-acetylmuramoyl-(N-acetylglucosamine)-L-ala-D-glu-meso-2,6-diaminopimeloyl-D-ala-D-ala -> Peptidoglycan polymer (n subunits) + Carbon dioxide + Undecaprenyl diphosphate | cytosol | - | HMPREF9976_RS07605 or HMPREF9976_RS08875 | -
UDCPDP: undecaprenyl-diphosphatase | Water + Undecaprenyl diphosphate -> proton + hydrogenphosphate + Undecaprenyl phosphate | cytosol | 3.6.1.27 | HMPREF9976_RS11250 or EQW00_RS10365 [WP_001832082.1] | -
TECAGE: Teichoic acid glucose substituted export | Peptidoglycan polymer (n-1 subunits) + Prenol-45n teichoic acid-glucose substituted <-> glycerol teichoic acid (n=45), linked, glucose substituted + Undecaprenyl phosphate | cytosol | - | (HMPREF9976_RS11000 or HMPREF9976_RS05280) and (HMPREF9976_RS10995 or HMPREF9976_RS05275) | -
TECAUE: Teichoic acid unsubstituted export | Peptidoglycan polymer (n-1 subunits) + Prenol-45n teichoic acid <-> glycerol teichoic acid (n=45), linked, unsubstituted + Undecaprenyl phosphate | cytosol | - | (HMPREF9976_RS05275 or HMPREF9976_RS10995) and (HMPREF9976_RS05280 or HMPREF9976_RS11000) | -
PGPGT: Polyglycerol-phosphate alpha-glucosyltransferase | Prenol-45n teichoic acid + 45 UDPglucose <-> 45 proton + Prenol-45n teichoic acid-glucose substituted + 45 UDP | cytosol | - | HMPREF9976_RS01330 or HMPREF9976_RS03505 or HMPREF9976_RS10300 or HMPREF9976_RS05520 | -
ETHAAL: Ethanolamine ammonia-lyase | Ethanolamine -> Acetaldehyde + Ammonium | cytosol | 4.3.1.7 | HMPREF9976_RS05090 or WP_002440416.1 | -
G1PACT: glucosamine-1-phosphate N-acetyltransferase | Acetyl-CoA + D-Glucosamine 1-phosphate -> N-Acetyl-D-glucosamine 1-phosphate + Coenzyme A + proton | cytosol | 2.3.1.157 | 979218.3.2306_5_4.peg | -
GLNSP1: glutamine synthetase (uaaAgld) | ATP + Ammonium + Undecaprenyl-diphospho-N-acetylmuramoyl-(N-acetylglucosamine)-L-alanyl-D-glutamyl-L-lysyl-D-alanyl-D-alanine -> ADP + proton + hydrogenphosphate + Undecaprenyl-diphospho-N-acetylmuramoyl-(N-acetylglucosamine)-L-alanyl-D-glutaminyl-L-lysyl-D-alanyl-D-alanine | cytosol | 6.3.1.2 | HMPREF9976_RS06670 | -
HDG3PACT: Hexadecanoyl(palmitoyl)-glycerol-3-phosphate O-acyltransferase | Glycerol 3-phosphate + fa6coa,Iso-C16:0 CoA Isohexadecanoyl-CoA <-> 1-hexadecanoyl-sn-glycerol 3-phosphate + Coenzyme A | cytosol | - | plsY [WP_002439653.1] or (HMPREF9976_RS07095 and HMPREF9976_RS06280) | -
IHDUDPMG: isoheptadecanoyl-UDP-glucosyltransferase (monoglucosyl) | 1,2-Diisoheptadecanoyl-sn-glycerol + UDPglucose <-> proton + Monoglucosyl-1,2 diisoheptadecanoylglycerol + UDP | cytosol | - | HMPREF9976_RS11535 | -
IHDUDPG: isoheptadecanoyl-UDP-glucosyltransferase (diglucosyl) | Monoglucosyl-1,2 diisoheptadecanoylglycerol + UDPglucose <-> Diglucosyl-1,2 diisoheptadecanoylglycerol + proton + UDP | cytosol | - | HMPREF9976_RS11535 | -
TECA1SI17: isoheptadecanoyl-lipoteichoic acid synthesis (n=24), linked, unsubstituted | 24 CDPglycerol + Diglucosyl-1,2 diisoheptadecanoylglycerol <-> 24 CMP + 24 proton + Isoheptadecanoyllipoteichoic acid (n=24), linked, unsubstituted | cytosol | 2.7.8.12 | HMPREF9976_RS09670 | -
TECA2SI17: Isoheptadecanoyl-lipoteichoic acid synthesis n=24 linked glucose substituted | Isoheptadecanoyllipoteichoic acid (n=24), linked, unsubstituted + 24 UDPglucose <-> 24 proton + Isoheptadecanoyllipoteichoic acid (n=24), linked, glucose substituted + 24 UDP | cytosol | - | HMPREF9976_RS05520 or HMPREF9976_RS01330 or HMPREF9976_RS10300 or HMPREF9976_RS03505 | -
TECA3SI17: Isoheptadecanoyl-lipoteichoic acid synthesis n=24 unlinked D-alanine substituted | 24 D-alanine + 24 ATP + Isoheptadecanoyllipoteichoic acid (n=24), linked, unsubstituted -> 24 AMP + 24 Water + Isoheptadecanoyllipoteichoic acid (n=24), linked, D-alanine substituted + 24 Diphosphate | cytosol | - | HMPREF9976_RS02070 | -
TECA5SI17: isoheptadecanoyl-lipoteichoic acid synthesis (n=24), linked, N-acetylglucosamine substituted | Isoheptadecanoyllipoteichoic acid (n=24), linked, unsubstituted + 24 UDP-N-acetyl-alpha-D-glucosamine(2-) <-> 24 proton + Isoheptadecanoyllipoteichoic acid (n=24), linked, N-acetyl-D-glucosamine + 24 UDP | cytosol | 2.7.8.- | HMPREF9976_RS12210 | -
IPDUDPMG: isopentadecanoyl-UDP-glucosyltransferase (monoglucosyl) | 1,2-Diisopentadecanoyl-sn-glycerol + UDPglucose <-> proton + Monoglucosyl-1,2 diisopentadecanoylglycerol + UDP | cytosol | - | HMPREF9976_RS11535 | -
IPDUDPG: isopentadecanoyl-UDP-glucosyltransferase (diglucosyl) | Monoglucosyl-1,2 diisopentadecanoylglycerol + UDPglucose <-> Diglucosyl-1,2 diisopentadecanoylglycerol + proton + UDP | cytosol | - | HMPREF9976_RS11535 | -
TECA1SI15: isopentadecanoyl-lipoteichoic acid synthesis (n=24), linked, unsubstituted | 24 CDPglycerol + Diglucosyl-1,2 diisopentadecanoylglycerol <-> 24 CMP + 24 proton + Isopentadecanoyllipoteichoic acid (n=24), linked, unsubstituted | cytosol | 2.7.8.12 | HMPREF9976_RS09670 | -
TECA2SI15: Isopentadecanoyl-lipoteichoic acid synthesis n=24 linked glucose substituted | Isopentadecanoyllipoteichoic acid (n=24), linked, unsubstituted + 24 UDPglucose <-> 24 proton + Isopentadecanoyllipoteichoic acid (n=24), linked, glucose substituted + 24 UDP | cytosol | - | HMPREF9976_RS05520 or HMPREF9976_RS03505 or HMPREF9976_RS01330 or HMPREF9976_RS10300 | -
TECA3SI15: Isopentadecanoyl-lipoteichoic acid synthesis n=24 unlinked D-alanine substituted | 24 D-alanine + 24 ATP + Isopentadecanoyllipoteichoic acid (n=24), linked, unsubstituted -> 24 AMP + 24 Water + Isopentadecanoyllipoteichoic acid (n=24), linked, D-alanine substituted + 24 Diphosphate | cytosol | - | HMPREF9976_RS02070 | -
TECA5SI15: isopentadecanoyl-lipoteichoic acid synthesis (n=24), linked, N-acetylglucosamine substituted | Isopentadecanoyllipoteichoic acid (n=24), linked, unsubstituted + 24 UDP-N-acetyl-alpha-D-glucosamine(2-) <-> 24 proton + Isopentadecanoyllipoteichoic acid (n=24), linked, N-acetyl-D-glucosamine + 24 UDP | cytosol | 2.7.8.- | HMPREF9976_RS12210 | -
ITDUDPMG: isotetradecanoyl-UDP-glucosyltransferase (monoglucosyl) | 1,2-Diisotetradecanoyl-sn-glycerol + UDPglucose <-> proton + Monoglucosyl-1,2 diisotetradecanoylglycerol + UDP | cytosol | - | HMPREF9976_RS11535 | -
ITDUDPG: isotetradecanoyl-UDP-glucosyltransferase (diglucosyl) | Monoglucosyl-1,2 diisotetradecanoylglycerol + UDPglucose <-> Diglucosyl-1,2 diisotetradecanoylglycerol + proton + UDP | cytosol | - | HMPREF9976_RS11535 | -
TECA1SI14: isotetradecanoyl-lipoteichoic acid synthesis (n=24), linked, unsubstituted | 24 CDPglycerol + Diglucosyl-1,2 diisotetradecanoylglycerol <-> 24 CMP + 24 proton + Isotetradecanoyllipoteichoic acid (n=24), linked, unsubstituted | cytosol | 2.7.8.12 | HMPREF9976_RS09670 | -
TECA2SI14: Isotetradecanoyl-lipoteichoic acid synthesis n=24 linked glucose substituted | Isotetradecanoyllipoteichoic acid (n=24), linked, unsubstituted + 24 UDPglucose <-> 24 proton + Isotetradecanoyllipoteichoic acid (n=24), linked, glucose substituted + 24 UDP | cytosol | - | HMPREF9976_RS01330 or HMPREF9976_RS10300 or HMPREF9976_RS03505 or HMPREF9976_RS05520 | -
TECA3SI14: Isotetradecanoyl-lipoteichoic acid synthesis n=24 unlinked D-alanine substituted | 24 D-alanine + 24 ATP + Isotetradecanoyllipoteichoic acid (n=24), linked, unsubstituted -> 24 AMP + 24 Water + Isotetradecanoyllipoteichoic acid (n=24), linked, D-alanine substituted + 24 Diphosphate | cytosol | - | HMPREF9976_RS02070 | -
TECA5SI14: isotetradecanoyl-lipoteichoic acid synthesis (n=24), linked, N-acetylglucosamine substituted | Isotetradecanoyllipoteichoic acid (n=24), linked, unsubstituted + 24 UDP-N-acetyl-alpha-D-glucosamine(2-) <-> 24 proton + Isotetradecanoyllipoteichoic acid (n=24), linked, N-acetyl-D-glucosamine + 24 UDP | cytosol | 2.7.8.- | HMPREF9976_RS12210 | -
IXDUDPMG: isohexadecanoyl-UDP-glucosyltransferase (monoglucosyl) | 1,2-Diisohexadecanoyl-sn-glycerol + UDPglucose <-> proton + Monoglucosyl-1,2 diisohexadecanoylglycerol + UDP | cytosol | - | HMPREF9976_RS11535 | -
IXDUDPG: isohexadecanoyl-UDP-glucosyltransferase (diglucosyl) | Monoglucosyl-1,2 diisohexadecanoylglycerol + UDPglucose <-> Diglucosyl-1,2 diisohexadecanoylglycerol + proton + UDP | cytosol | - | HMPREF9976_RS11535 | -
TECA1SI16: isohexadecanoyl-lipoteichoic acid synthesis (n=24), linked, unsubstituted | 24 CDPglycerol + Diglucosyl-1,2 diisohexadecanoylglycerol <-> 24 CMP + 24 proton + Isohexadecanoyllipoteichoic acid (n=24), linked, unsubstituted | cytosol | 2.7.8.12 | HMPREF9976_RS09670 | -
TECA2SI16: Isohexadecanoyl-lipoteichoic acid synthesis n=24 linked glucose substituted | Isohexadecanoyllipoteichoic acid (n=24), linked, unsubstituted + 24 UDPglucose <-> 24 proton + Isohexadecanoyllipoteichoic acid (n=24), linked, glucose substituted + 24 UDP | cytosol | - | HMPREF9976_RS03505 or HMPREF9976_RS01330 or HMPREF9976_RS10300 or HMPREF9976_RS05520 | -
TECA3SI16: Isohexadecanoyl-lipoteichoic acid synthesis n=24 unlinked D-alanine substituted | 24 D-alanine + 24 ATP + Isohexadecanoyllipoteichoic acid (n=24), linked, unsubstituted -> 24 AMP + 24 Water + Isohexadecanoyllipoteichoic acid (n=24), linked, D-alanine substituted + 24 Diphosphate | cytosol | - | HMPREF9976_RS02070 | -
TECA5SI16: isohexadecanoyl-lipoteichoic acid synthesis (n=24), linked, N-acetylglucosamine substituted | Isohexadecanoyllipoteichoic acid (n=24), linked, unsubstituted + 24 UDP-N-acetyl-alpha-D-glucosamine(2-) <-> 24 proton + Isohexadecanoyllipoteichoic acid (n=24), linked, N-acetyl-D-glucosamine + 24 UDP | cytosol | 2.7.8.- | HMPREF9976_RS12210 | -
MUDPMGT: Myristoyl-UDP-glucosyltransferase monoglucosyl | 1,2-Diacyl-sn-glycerol (ditetradecanoyl, n-C14:0) + UDPglucose <-> proton + Monoglucosyl-1,2 dimyristoylglycerol + UDP | cytosol | - | HMPREF9976_RS11535 | -
MUDPDGT: Myristoyl-UDP-glucosyltransferase diglucosyl | Monoglucosyl-1,2 dimyristoylglycerol + UDPglucose <-> Diglucosyl-1,2 dimyristoylglycerol + proton + UDP | cytosol | - | HMPREF9976_RS11535 | -
TECA1S140: myristoyl-lipoteichoic acid synthesis (n=24), linked, unsubstituted | 24 CDPglycerol + Diglucosyl-1,2 dimyristoylglycerol <-> 24 CMP + 24 proton + Myristoyllipoteichoic acid (n=24), linked, unsubstituted | cytosol | 2.7.8.12 | HMPREF9976_RS09670 | -
TECA2S140: Myristoyl-lipoteichoic acid synthesis n=24 linked glucose substituted | Myristoyllipoteichoic acid (n=24), linked, unsubstituted + 24 UDPglucose <-> 24 proton + Myristoyllipoteichoic acid (n=24), linked, glucose substituted + 24 UDP | cytosol | - | HMPREF9976_RS05520 or HMPREF9976_RS01330 or HMPREF9976_RS10300 or HMPREF9976_RS03505 | -
TECA3S140: Myristoyl-lipoteichoic acid synthesis n=24 unlinked D-alanine substituted | 24 D-alanine + 24 ATP + Myristoyllipoteichoic acid (n=24), linked, unsubstituted -> 24 AMP + 24 Water + Myristoyllipoteichoic acid (n=24), linked, D-alanine substituted + 24 Diphosphate | cytosol | - | HMPREF9976_RS02070 | -
TECA5S140: myristoyl-lipoteichoic acid synthesis (n=24), linked, N-acetylglucosamine substituted | Myristoyllipoteichoic acid (n=24), linked, unsubstituted + 24 UDP-N-acetyl-alpha-D-glucosamine(2-) <-> 24 proton + Myristoyllipoteichoic acid (n=24), linked, N-acetyl-D-glucosamine + 24 UDP | cytosol | 2.7.8.- | HMPREF9976_RS12210 | -
PGAMT: phosphoglucosamine mutase | D-Glucosamine 1-phosphate <-> D-Glucosamine 6-phosphate | cytosol | 5.4.2.10 | 979218.3.1820_3.peg or 979218.3.2453_3.peg | -
PUDPMGT: Palmitoyl-UDP-glucosyltransferase monoglucosyl | 1,2-Diacyl-sn-glycerol (dihexadecanoyl, n-C16:0) + UDPglucose <-> proton + Monoglucosyl-1,2 dipalmitoylglycerol + UDP | cytosol | - | HMPREF9976_RS11535 | -
PUDPDGT: Palmitoyl-UDP-glucosyltransferase diglucosyl | Monoglucosyl-1,2 dipalmitoylglycerol + UDPglucose <-> Diglucosyl-1,2 dipalmitoylglycerol + proton + UDP | cytosol | - | HMPREF9976_RS11535 | -
TECA1S160: palmitoyl-lipoteichoic acid synthesis (n=24), linked, unsubstituted | 24 CDPglycerol + Diglucosyl-1,2 dipalmitoylglycerol <-> 24 CMP + 24 proton + Palmitoyllipoteichoic acid (n=24), linked, unsubstituted | cytosol | 2.7.8.12 | HMPREF9976_RS09670 | -
TECA2S160: Palmitoyl-lipoteichoic acid synthesis n=24 linked glucose substituted | Palmitoyllipoteichoic acid (n=24), linked, unsubstituted + 24 UDPglucose <-> 24 proton + Palmitoyllipoteichoic acid (n=24), linked, glucose substituted + 24 UDP | cytosol | - | HMPREF9976_RS05520 or HMPREF9976_RS01330 or HMPREF9976_RS03505 or HMPREF9976_RS10300 | -
TECA3S160: Palmitoyl-lipoteichoic acid synthesis n=24 unlinked D-alanine substituted | 24 D-alanine + 24 ATP + Palmitoyllipoteichoic acid (n=24), linked, unsubstituted -> 24 AMP + 24 Water + Palmitoyllipoteichoic acid (n=24), linked, D-alanine substituted + 24 Diphosphate | cytosol | - | HMPREF9976_RS02070 | -
TECA5S160: palmitoyl-lipoteichoic acid synthesis (n=24), linked, N-acetylglucosamine substituted | Palmitoyllipoteichoic acid (n=24), linked, unsubstituted + 24 UDP-N-acetyl-alpha-D-glucosamine(2-) <-> 24 proton + Palmitoyllipoteichoic acid (n=24), linked, N-acetyl-D-glucosamine + 24 UDP | cytosol | 2.7.8.- | HMPREF9976_RS12210 | -
SGAT: Stearoyl-glycerol-3-phosphate O-acyltransferase | Glycerol 3-phosphate + Stearoyl-CoA (n-C18:0CoA) -> 1-octadecanoyl-sn-glycerol 3-phosphate + Coenzyme A | cytosol | - | plsY [WP_002439653.1] or (HMPREF9976_RS06280 and HMPREF9976_RS07095) | -
SUDPMGT: Stearoyl-UDP-glucosyltransferase monoglucosyl | 1,2-Diacyl-sn-glycerol (dioctadecanoyl, n-C18:0) + UDPglucose -> proton + Monoglucosyl-1,2 distearoylglycerol + UDP | cytosol | - | HMPREF9976_RS11535 | -
SUDPDGT: Stearoyl-UDP-glucosyltransferase diglucosyl | Monoglucosyl-1,2 distearoylglycerol + UDPglucose -> Diglucosyl-1,2 distearoylglycerol + proton + UDP | cytosol | - | HMPREF9976_RS11535 | -
TECA1S180: stearoyl-lipoteichoic acid synthesis (n=24), linked, unsubstituted | 24 CDPglycerol + Diglucosyl-1,2 distearoylglycerol <-> 24 CMP + 24 proton + Stearoyllipoteichoic acid (n=24), linked, unsubstituted | cytosol | 2.7.8.12 | HMPREF9976_RS09670 | -
TECA2S180: Stearoyl-lipoteichoic acsd synthesis n=24 linked glucose substituted | Stearoyllipoteichoic acid (n=24), linked, unsubstituted + 24 UDPglucose <-> 24 proton + Stearoyllipoteichoic acid (n=24), linked, glucose substituted + 24 UDP | cytosol | - | HMPREF9976_RS03505 or HMPREF9976_RS01330 or HMPREF9976_RS10300 or HMPREF9976_RS05520 | -
TECA3S180: Stearoyl-lipoteichoic acid synthesis n=24 unlinked D-alanine substituted | 24 D-alanine + 24 ATP + Stearoyllipoteichoic acid (n=24), linked, unsubstituted -> 24 AMP + 24 Water + 24 Diphosphate + Stearoyllipoteichoic acid (n=24), linked, D-alanine substituted | cytosol | - | HMPREF9976_RS02070 | -
TECA5S180: stearoyl-lipoteichoic acid synthesis (n=24), linked, N-acetylglucosamine substituted | Stearoyllipoteichoic acid (n=24), linked, unsubstituted + 24 UDP-N-acetyl-alpha-D-glucosamine(2-) <-> 24 proton + Stearoyllipoteichoic acid (n=24), linked, N-acetyl-D-glucosamine + 24 UDP | cytosol | 2.7.8.- | HMPREF9976_RS12210 | -
TDG3PACT: Tetradecanoyl-CoA(myristoyl)-glycerol-3-phosphate O-acyltransferase | Glycerol 3-phosphate + Tetradecanoyl-CoA (n-C14:0CoA) <-> 1-tetradecanoyl-sn-glycerol 3-phosphate + Coenzyme A | cytosol | - | plsY [WP_002439653.1] or (HMPREF9976_RS06280 and HMPREF9976_RS07095) | -
TECA1SAI15: anteisopentadecanoyl-lipoteichoic acid synthesis (n=24), linked, unsubstituted | 24 CDPglycerol + Diglucosyl-1,2 dianteisopentadecanoylglycerol <-> Anteisopentadecanoyllipoteichoic acid (n=24), linked, unsubstituted + 24 CMP + 24 proton | cytosol | 2.7.8.12 | HMPREF9976_RS09670 | -
TECA2SAI15: Anteisopentadecanoyl-lipoteichoic acid synthesis n=24 linked glucose substituted | Anteisopentadecanoyllipoteichoic acid (n=24), linked, unsubstituted + 24 UDPglucose <-> Anteisopentadecanoyllipoteichoic acid (n=24), linked, glucose substituted + 24 proton + 24 UDP | cytosol | - | HMPREF9976_RS05520 or HMPREF9976_RS10300 or HMPREF9976_RS01330 or HMPREF9976_RS03505 | -
TECA3SAI15: Anteisopentadecanoyl-lipoteichoic acid synthesis n=24 unlinked D-alanine substituted | Anteisopentadecanoyllipoteichoic acid (n=24), linked, unsubstituted + 24 D-alanine + 24 ATP -> Anteisopentadecanoyllipoteichoic acid (n=24), linked, D-alanine substituted + 24 AMP + 24 Water + 24 Diphosphate | cytosol | - | HMPREF9976_RS02070 | -
TECA5SAI15: anteisopentadecanoyl-lipoteichoic acid synthesis (n=24), linked, N-acetylglucosamine substituted | Anteisopentadecanoyllipoteichoic acid (n=24), linked, unsubstituted + 24 UDP-N-acetyl-alpha-D-glucosamine(2-) <-> Anteisopentadecanoyllipoteichoic acid (n=24), linked, N-acetyl-D-glucosamine + 24 proton + 24 UDP | cytosol | 2.7.8.- | HMPREF9976_RS12210 | -
TECA1SAI17: anteisoheptadecanoyl-lipoteichoic acid synthesis (n=24), linked, unsubstituted | 24 CDPglycerol + Diglucosyl-1,2 dianteisoheptadecanoylglycerol <-> Anteisoheptadecanoyllipoteichoic acid (n=24), linked, unsubstituted + 24 CMP + 24 proton | cytosol | 2.7.8.12 | HMPREF9976_RS09670 | -
TECA2SAI17: Anteisoheptadecanoyl-lipoteichoic acid synthesis n=24 linked glucose substituted | Anteisoheptadecanoyllipoteichoic acid (n=24), linked, unsubstituted + 24 UDPglucose <-> Anteisoheptadecanoyllipoteichoic acid (n=24), linked, glucose substituted + 24 proton + 24 UDP | cytosol | - | HMPREF9976_RS05520 or HMPREF9976_RS10300 or HMPREF9976_RS01330 or HMPREF9976_RS03505 | -
TECA3SAI17: Anteisoheptadecanoyl-lipoteichoic acid synthesis n=24 unlinked D-alanine substituted | Anteisoheptadecanoyllipoteichoic acid (n=24), linked, unsubstituted + 24 D-alanine + 24 ATP -> Anteisoheptadecanoyllipoteichoic acid (n=24), linked, D-alanine substituted + 24 AMP + 24 Water + 24 Diphosphate | cytosol | - | HMPREF9976_RS02070 | -
TECA5SAI17: anteisoheptadecanoyl-lipoteichoic acid synthesis (n=24), linked, N-acetylglucosamine substituted | Anteisoheptadecanoyllipoteichoic acid (n=24), linked, unsubstituted + 24 UDP-N-acetyl-alpha-D-glucosamine(2-) <-> Anteisoheptadecanoyllipoteichoic acid (n=24), linked, N-acetyl-D-glucosamine + 24 proton + 24 UDP | cytosol | 2.7.8.- | HMPREF9976_RS12210 | -
UAPGR: UDP-N-acetylenolpyruvoylglucosamine reductase | proton + Nicotinamide adenine dinucleotide phosphate - reduced + UDP-N-acetyl-3-O-(1-carboxyvinyl)-D-glucosamine -> Nicotinamide adenine dinucleotide phosphate + UDP-N-acetylmuramate | cytosol | 1.1.1.158 | HMPREF9976_RS12165 or murB [WP_001829600.1] | -
UAMAS: UDP-N-acetylmuramoyl-L-alanine synthetase | L-alanine + ATP + UDP-N-acetylmuramate -> ADP + proton + hydrogenphosphate + UDP-N-acetylmuramoyl-L-alanine | cytosol | 6.3.2.8 | HMPREF9976_RS07575 or murT [WP_001830445.1] | -
UAMAGS: UDP-N-acetylmuramoyl-L-alanyl-D-glutamate synthetase | ATP + D-Glutamate + UDP-N-acetylmuramoyl-L-alanine -> ADP + proton + hydrogenphosphate + UDP-N-acetylmuramoyl-L-alanyl-D-glutamate | cytosol | 6.3.2.9 | murD [WP_001830127.1] or HMPREF9976_RS06055 | -
AMAGLL: UDP-N-acetylmuramoyl-L-alanyl-D-glutamate:L-lysine ligase | ATP + L-lysine + UDP-N-acetylmuramoyl-L-alanyl-D-glutamate <-> ADP + proton + hydrogenphosphate + UDP-N-acetylmuramoyl-L-alanyl-alpha-D-glutamyl-L-lysine | cytosol | - | EQW00_RS06500 [WP_001831001.1] or HMPREF9976_RS08420 | -
UAAGDS: UDP-N-acetylmuramoyl-L-alanyl-D-glutamyl-meso-2,6-diaminopimelate synthetase | meso-2,6-Diaminoheptanedioate + ATP + UDP-N-acetylmuramoyl-L-alanyl-D-glutamate -> ADP + proton + hydrogenphosphate + UDP-N-acetylmuramoyl-L-alanyl-D-gamma-glutamyl-meso-2,6-diaminopimelate | cytosol | 6.3.2.13 | - | -
UGMDDS: UDP-N-acetylmuramoyl-L-alanyl-D-glutamyl-meso-2,6-diaminopimeloyl-D-alanyl-D-alanine synthetase | D-Alanyl-D-alanine + ATP + UDP-N-acetylmuramoyl-L-alanyl-D-gamma-glutamyl-meso-2,6-diaminopimelate -> ADP + proton + hydrogenphosphate + UDP-N-acetylmuramoyl-L-alanyl-D-glutamyl-meso-2,6-diaminopimeloyl-D-alanyl-D-alanine | cytosol | 6.3.2.15 | EQW00_RS04300 [WP_002457113.1] | -
UDCPDPS: Undecaprenyl diphosphate synthase | Farnesyl diphosphate + 8 Isopentenyl diphosphate -> 8 Diphosphate + Undecaprenyl diphosphate | cytosol | 2.5.1.31 | HMPREF9976_RS06430 | -
URFGTT | 2-Octaprenyl-6-methoxy-1,4-benzoquinone + S-Adenosyl-L-methionine -> 2-Octaprenyl-3-methyl-6-methoxy-1,4-benzoquinone + S-Adenosyl-L-homocysteine + proton | cytosol | 2.1.1.- | 979218.3.743_13.peg | -

Genes: HMPREF9976_RS12210, WP_002438698.1, HMPREF9976_RS10225, HMPREF9976_RS02060, HMPREF9976_RS02055, dltC, HMPREF9976_RS02065, HMPREF9976_RS02070, EQW00_RS06500, HMPREF9976_RS08420, mraY, HMPREF9976_RS06050, HMPREF9976_RS09670, HMPREF9976_RS11005, HMPREF9976_RS05090, WP_002440416.1, 979218.3.2306_5_4.peg, HMPREF9976_RS06670, plsY, HMPREF9976_RS07095, HMPREF9976_RS06280, HMPREF9976_RS11535, HMPREF9976_RS07605, HMPREF9976_RS08875, 979218.3.1820_3.peg, 979218.3.2453_3.peg, HMPREF9976_RS01330, HMPREF9976_RS03505, HMPREF9976_RS10300, HMPREF9976_RS05520, HMPREF9976_RS00400, HMPREF9976_RS05275, HMPREF9976_RS10995, HMPREF9976_RS11000, HMPREF9976_RS05280, EQW00_RS07115, HMPREF9976_RS09005, murD, HMPREF9976_RS06055, HMPREF9976_RS07575, murT, HMPREF9976_RS12165, murB, HMPREF9976_RS11250, EQW00_RS10365, HMPREF9976_RS06430, EQW00_RS04300, 979218.3.743_13.peg